Lipoic acid metabolism in Acetobacter pasteurianus IFO 3283-26
Subsystem of Path2Models BMID000000141215, a genome-scale metabolic model of Acetobacter pasteurianus IFO 3283-26. It holds 4 reactions and 2 genes.
The model assigns no subsystems; reactions are grouped by the KEGG pathway of their KEGG reaction, so a group may be only a fragment of its pathway. Arrows are two-way because the pipeline did not curate directions.

1. protein N6-(octanoyl)lysine:sulfur sulfurtransferase, EC 2.8.1.8
   2 5'-deoxyadenosine + 2 L-methionine zwitterion + a [lipoyl-carrier protein] N6-lipoyl-L-lysine ⇌ 2 S-adenosyl-L-methionine + Protein N6-(octanoyl)lysine + 2 a sulfur acceptor  (intracellular)
   Genes: APA26_12140
   KEGG R07767

2. octanoyl-[acp]:protein N6-octanoyltransferase, EC 2.3.1.181
   apoprotein + octanoyl-[acyl-carrier protein] ⇌ Protein N6-(octanoyl)lysine + holo-[acyl-carrier protein]  (intracellular)
   Genes: APA26_11150
   KEGG R07766

3. lipoyl-[acp]:protein N6-lipoyltransferase, EC 2.3.1.181
   holo-[acyl-carrier protein] + a [lipoyl-carrier protein] N6-lipoyl-L-lysine ⇌ Lipoyl-[acp] + apoprotein  (intracellular)
   Genes: APA26_11150
   KEGG R07769

4. octanoyl-[acp]:sulfur sulfurtransferase, EC 2.8.1.8
   2 5'-deoxyadenosine + 2 L-methionine zwitterion + Lipoyl-[acp] ⇌ 2 S-adenosyl-L-methionine + 2 a sulfur acceptor + octanoyl-[acyl-carrier protein]  (intracellular)
   Genes: APA26_12140
   KEGG R07768

Genes: APA26_12140, APA26_11150